One subsystem of 837.83 (emmamglass/PATHGENN), a genome-scale metabolic model of Porphyromonas gingivalis: 62 reactions and 54 genes.
The model file names no subsystems; reactions are grouped by the subsystem or pathway that their identifiers have in BiGG, VMH, KEGG or MetaCyc, so a group may be only a fragment of its pathway.
Identifiers like erb:A4V01_17815 are KEGG genes, often of other species, which seem to stand in for this genome's matching genes.

1. 2'-Deoxyguanosine 5'-diphosphate:oxidized-thioredoxin, EC 1.17.4.1
   GDP + trdrd ⇌ dGDP + H2O + trdox  (cytosol)
   Genes: erb:A4V01_17815 or pgi:PG_1129

2. Dgmp Phosphotransferase, EC 2.7.4.12, 2.7.4.8
   ATP + H+ + dGMP ⇌ ADP + dGDP  (cytosol)
   Genes: pgi:PG_0512

3. 2'-Deoxyadenosine 5'-diphosphate:oxidized-thioredoxin, EC 1.17.4.1
   ADP + trdrd ⇌ dADP + H2O + trdox  (cytosol)
   Genes: erb:A4V01_17815 or pgi:PG_1129

4. Atp:Damp Phosphotransferase, EC 2.7.4.11, 2.7.4.3
   ATP + H+ + dAMP ⇌ ADP + dADP  (cytosol)
   Genes: pgi:PG_0791

5. Phosphoribosylaminoimidazole-Succinocarboxamide Synthetase, EC 6.3.2.6
   5'-Phosphoribosyl-4-carboxy-5-aminoimidazole + ATP + L-Aspartate → SAICAR + ADP + Phosphate + 2 H+  (cytosol)
   Genes: pgi:PG_0976

6. 6-N-(1,2-Dicarboxyethyl)Amp Amp-Lyase, EC 4.3.2.2
   SAICAR ⇌ AICAR + Fumarate  (cytosol)
   Genes: pgi:PG_1123

7. 6-N-(1,2-dicarboxyethyl)AMP AMP-lyase, EC 4.3.2.2
   Adenylosuccinate ⇌ AMP + Fumarate  (cytosol)
   Genes: pgi:PG_1123

8. 10-Formyltetrahydrofolate:5'-phosphoribosyl-5-amino-4-, EC 2.1.2.3
   10-Formyltetrahydrofolate + AICAR ⇌ FAICAR + Tetrahydrofolate  (cytosol)
   Genes: pgi:PG_1397

9. Phosphoribosylglycinamide Formyltransferase, EC 2.1.2.2
   10-Formyltetrahydrofolate + GAR ⇌ H+ + Tetrahydrofolate + N-Formyl-GAR  (cytosol)
   Genes: pgi:PG_1766

10. Phosphoribosylformylglycinamidine Synthase, EC 6.3.5.3
   H2O + ATP + L-Glutamine + N-Formyl-GAR → 5'-Phosphoribosylformylglycinamidine + ADP + Phosphate + L-Glutamate + H+  (cytosol)
   Genes: pgi:PG_0296

11. Phosphoribosylformylglycinamidine Cyclo-Ligase, EC 6.3.3.1
   ATP + 5'-Phosphoribosylformylglycinamidine ⇌ AIR + ADP + Phosphate + H+  (cytosol)
   Genes: pgi:PG_0075

12. IMP 1,2-hydrolase (decyclizing), EC 2.1.2.3, 3.5.4.10
   FAICAR → H2O + IMP  (cytosol)
   Genes: pgi:PG_1397

13. 5'-AMP nucleotidase, EC 3.1.3.5, 3.1.3.99
   H2O + IMP ⇌ Inosine + Phosphate  (cytosol)
   Genes: pgi:PG_2163 or bxy:BXY_10430 or acra:BSY15_3570 or csh:Closa_3590

14. IMP dehydrogenase, EC 1.1.1.205
   H2O + NAD + IMP ⇌ NADH + H+ + XMP  (cytosol)
   Genes: mig:Metig_1011 or pgi:PG_0523 or tko:TK0194

15. Xanthosine 5'-Phosphate Phosphohydrolase, EC 3.1.3.5
   H2O + XMP → Xanthosine + Phosphate  (cytosol)
   Genes: pgi:PG_2163 or bxy:BXY_10430 or acra:BSY15_3570 or csh:Closa_3590

16. Gmp Synthetase, EC 6.3.4.1, 6.3.5.2
   ATP + NH3 + XMP → PPi + AMP + 3 H+ + GMP  (cytosol)
   Genes: pgi:PG_0589

17. 5'-AMP nucleotidase, EC 3.1.3.5
   H2O + GMP ⇌ Guanosine + Phosphate  (cytosol)
   Genes: pgi:PG_2163 or bxy:BXY_10430 or acra:BSY15_3570 or csh:Closa_3590

18. Guanylate Kinase, EC 2.7.4.8
   ATP + H+ + GMP ⇌ ADP + GDP  (cytosol)
   Genes: pgi:PG_0512

19. GMP synthase, EC 6.3.5.2
   H2O + ATP + L-Glutamine + XMP → PPi + AMP + L-Glutamate + 3 H+ + GMP  (cytosol)
   Genes: pgi:PG_0589

20. ADENYLOSUCCINATE-SYNTHASE-RXN, EC 6.3.4.4
   GTP + L-Aspartate + IMP → Phosphate + GDP + 2 H+ + Adenylosuccinate  (cytosol)
   Genes: pgi:PG_0464

21. Bis(5'-Adenosyl)-Triphosphatase, EC 3.6.1.29
   ApppA + H2O → ADP + AMP + H+  (cytosol)
   Genes: kba:A0U89_01885

22. Guanine Deaminase, EC 3.5.4.3
   Guanine + H2O + H+ → NH3 + XAN  (cytosol)
   Genes: pgt:PGTDC60_0572

23. Xanthosine:Orthophosphate Ribosyltransferase, EC 2.4.2.-, 2.4.2.1
   XAN + Ribose 1-phosphate → Phosphate + Xanthosine  (cytosol)
   Genes: pgi:PG_0558

24. Xmp:Pyrophosphate Phosphoribosyltransferase, EC 2.4.2.22, 2.4.2.8
   PRPP + XAN → PPi + H+ + XMP  (cytosol)
   Genes: pgi:PG_0792 or pgi:PG_2147

25. Glutamine Ribosylpyrophosphate 5-Phosphate Amidotransferase, EC 2.4.2.14
   H2O + L-Glutamine + PRPP → 5-Phosphoribosylamine + PPi + L-Glutamate + H+  (cytosol)
   Genes: dpd:Deipe_0718 or pgi:PG_0528

26. Phosphoribosylglycinamide Synthetase, EC 6.3.4.13
   ATP + Glycine + 5-Phosphoribosylamine → ADP + Phosphate + H+ + GAR  (cytosol)
   Genes: pgi:PG_1360

27. 2'-Deoxyinosine-5'-triphosphate pyrophosphohydrolase, EC 3.6.1.-, 3.6.1.19
   dITP + H2O → dIMP + PPi + 2 H+  (cytosol)
   Genes: pgi:PG_1603 or pgi:PG_1703

28. XTP pyrophosphohydrolase, EC 3.6.1.-, 3.6.1.19, 3.6.1.66
   XTP + H2O → XMP + PPi + 2 H+  (cytosol)
   Genes: pgi:PG_1603 or pgi:PG_1703

29. GTP diphosphohydrolase (diphosphate-forming), EC 3.6.1.19, 3.6.1.8
   H2O + GTP → GMP + PPi + 2 H+  (cytosol)
   Genes: pgi:PG_1603 or pgi:PG_1703

30. 2'-Deoxyguanosine 5'-triphosphate diphosphohydrolase, EC 3.6.1.-, 3.6.1.19
   dGTP + H2O → dGMP + PPi + 2 H+  (cytosol)
   Genes: pgi:PG_1603 or pgi:PG_1703

31. 2'-Deoxyguanosine 5'-monophosphate phosphohydrolase, EC 3.1.3.5
   H2O + dGMP → Deoxyguanosine + Phosphate  (cytosol)
   Genes: pgi:PG_2163 or bxy:BXY_10430 or acra:BSY15_3570 or csh:Closa_3590

32. dGTP triphosphohydrolase, EC 3.1.5.1
   H2O + dGTP ⇌ Deoxyguanosine + H+ + Triphosphate  (cytosol)
   Genes: pgt:PGTDC60_0276

33. Inosine 5'-triphosphate pyrophosphohydrolase, EC 3.6.1.-, 3.6.1.19, 3.6.1.8
   ITP + H2O → IMP + PPi + 2 H+  (cytosol)
   Genes: pgi:PG_1603 or pgi:PG_1703

34. 5'-Nucleotidase, EC 3.1.3.5
   H2O + AMP → Adenosine + Phosphate  (cytosol)
   Genes: pgi:PG_2163 or bxy:BXY_10430 or acra:BSY15_3570 or csh:Closa_3590

35. Purine Nucleoside Phosphorylase, EC 2.4.2.1
   Phosphate + Adenosine ⇌ Adenine + Ribose 1-phosphate  (cytosol)
   Genes: pgi:PG_0558

36. Deoxyadenosine:orthophosphate ribosyltransferase, EC 2.4.2.1
   Adenine + deoxyribose-1-phosphate → Phosphate + Deoxyadenosine  (cytosol)
   Genes: pgi:PG_0558

37. ADENPRIBOSYLTRAN-RXN, EC 2.4.2.7, 2.4.2.8
   PRPP + Adenine → PPi + AMP + H+  (cytosol)
   Genes: pgi:PG_0792

38. Amp Phosphoribohydrolase, EC 3.2.2.4
   H2O + AMP ⇌ alpha-D-Ribose 5-phosphate + Adenine  (cytosol)
   Genes: pgi:PG_0948

39. Inosine:Phosphate Alpha-D-Ribosyltransferase, EC 2.4.2.1, 2.4.2.15
   HYXN + Ribose 1-phosphate → Phosphate + Inosine  (cytosol)
   Genes: pgi:PG_0558

40. Purine Nucleoside Phosphorylase, EC 2.4.2.1, 2.4.2.15
   Guanine + Ribose 1-phosphate → Phosphate + Guanosine  (cytosol)
   Genes: pgi:PG_0558

41. 2'-Deoxyadenosine 5'-monophosphate phosphohydrolase, EC 3.1.3.5
   dAMP + H2O → Deoxyadenosine + Phosphate  (cytosol)
   Genes: pgi:PG_2163 or bxy:BXY_10430 or acra:BSY15_3570 or csh:Closa_3590

42. Sulfate Adenylyltransferase, EC 2.7.7.4
   APS + PPi → Sulfate + ATP  (cytosol)
   Genes: bju:BJ6T_83700 or nde:NIDE0411 or asz:ASN_3690 or psey:GU243_10370 or cad:Curi_c25190 or noa:BKM31_10935

43. Adenylylsulfate Kinase, EC 2.7.1.25
   ATP + APS ⇌ 3-phosphoadenylylsulfate + ADP + H+  (cytosol)
   Genes: bju:BJ6T_83700 or nde:NIDE0411 or asz:ASN_3690 or cad:Curi_c25190 or noa:BKM31_10935

44. Gtp Diphosphokinase, EC 2.7.6.5
   ATP + GTP ⇌ AMP + 2 H+ + Guanosine 5'-triphosphate,3'-diphosphate  (cytosol)
   Genes: pgi:PG_1530 or pgi:PG_1808 or pgi:PG_1648

45. Guanosine-5'-Triphosphate,3'-Diphosphate Pyrophosphatase, EC 3.6.1.11, 3.6.1.40
   Guanosine 5'-triphosphate,3'-diphosphate + H2O → Guanosine 3',5'-bis(diphosphate) + Phosphate + H+  (cytosol)
   Genes: tav:G4V39_10830 or pgt:PGTDC60_0562 or thet:F1847_00030

46. Guanosine-3',5'-bis(diphosphate) 3'-pyrophosphohydrolase, EC 3.1.7.2
   H2O + Guanosine 3',5'-bis(diphosphate) → PPi + GDP  (cytosol)
   Genes: pgi:PG_1808 or pgi:PG_1648

47. APS:ATP adenylyltransferase, EC 2.7.7.53
   ATP + APS → AppppA + Sulfate + H+  (cytosol)
   Genes: mmal:CKJ54_13250

48. ADP:ATP adenylyltransferase, EC 2.7.7.53
   ATP + ADP → Phosphate + H+ + AppppA  (cytosol)
   Genes: mmal:CKJ54_13250

49. 5-carboxyamino-1-(5-phospho-D-ribosyl)imidazole carboxymutase, EC 5.4.99.18
   5'-Phosphoribosyl-4-carboxy-5-aminoimidazole → 5-phosphoribosyl-5-carboxyaminoimidazole + H+  (cytosol)
   Genes: pgi:PG_0951

50. 3.6.4.9-RXN, EC 3.6.1.15, 3.6.1.3, 3.6.1.5
   H2O + ATP → ADP + Phosphate + H+  (cytosol)
   Genes: pgn:PGN_0492 or enn:FRE64_03315 or laj:A0128_13885

51. Adenylate Cyclase, Nucleus, EC 4.6.1.1
   ATP → PPi + H+ + cAMP  (cytosol)
   Genes: lfs:HFV01_24045 or lbo:LBWT_16550 or pgi:PG_1282 or lep:Lepto7376_4199

52. Adenosine 3',5'-Phosphate 5'-Nucleotidohydrolase, Nucleus, EC 3.1.4.17, 3.1.4.53
   cAMP + H2O → AMP + H+  (cytosol)
   Genes: pms:KNP414_03441

53. Guanylate Cyclase, Nucleus, EC 4.6.1.1, 4.6.1.2
   GTP → cGMP + PPi + H+  (cytosol)
   Genes: lfs:HFV01_24045 or lbo:LBWT_16550 or pgi:PG_1282 or lep:Lepto7376_4199

54. Deoxyguanosine:orthophosphate ribosyltransferase, EC 2.4.2.1, 2.4.2.4
   Guanine + deoxyribose-1-phosphate → Phosphate + Deoxyguanosine  (cytosol)
   Genes: pgi:PG_0558

55. Deoxyinosine:orthophosphate ribosyltransferase, EC 2.4.2.1, 2.4.2.4
   HYXN + deoxyribose-1-phosphate → Deoxyinosine + Phosphate  (cytosol)
   Genes: pgi:PG_0558

56. Adenylokinase, EC 2.7.4.3
   ATP + AMP + H+ ⇌ 2 ADP  (cytosol)
   Genes: pgi:PG_0791

57. Hypoxanthine Phosphoribosyltransferase, EC 2.4.2.8
   PRPP + HYXN → PPi + H+ + IMP  (cytosol)
   Genes: pgi:PG_0792

58. Diphosphate 5-Phospho-Alpha-D-Ribosyltransferase, EC 2.4.2.22, 2.4.2.7, 2.4.2.8
   PRPP + Guanine → PPi + H+ + GMP  (cytosol)
   Genes: pgi:PG_0792 or pgi:PG_2147

59. 2',3'-Cyclic GMP 3'-nucleotidohydrolase, EC 3.1.4.16
   2',3'-Cyclic GMP + H2O ⇌ Gp + H+  (cytosol)
   Genes: pgi:PG_0171

60. 3'-nucleotidase (GMP), EC 3.1.3.6
   H2O + Gp → Phosphate + Guanosine  (cytosol)
   Genes: pgi:PG_0171

61. 2',3'-Cyclic AMP 3'-nucleotidohydrolase, EC 3.1.4.16
   2',3'-Cyclic AMP + H2O ⇌ 3'-AMP + H+  (cytosol)
   Genes: pgi:PG_0171

62. 3'-Adenosine monophosphate phosphohydrolase, EC 3.1.3.6
   H2O + 3'-AMP → Phosphate + Adenosine  (cytosol)
   Genes: pgi:PG_0171

Genes: erb:A4V01_17815, pgi:PG_1129, pgi:PG_0976, kba:A0U89_01885, pgt:PGTDC60_0572, dpd:Deipe_0718, pgi:PG_0528, pgi:PG_1766, pgi:PG_1603, pgi:PG_1703, tav:G4V39_10830, pgt:PGTDC60_0562, thet:F1847_00030, pgi:PG_2163, bxy:BXY_10430, acra:BSY15_3570, csh:Closa_3590, bju:BJ6T_83700, nde:NIDE0411, asz:ASN_3690, psey:GU243_10370, cad:Curi_c25190, noa:BKM31_10935, pgi:PG_1530, pgi:PG_1808, pgi:PG_1648, mig:Metig_1011, pgi:PG_0523, tko:TK0194, pgt:PGTDC60_0276, mmal:CKJ54_13250, pgi:PG_1123, pgi:PG_0951, pgi:PG_0464, pgn:PGN_0492, enn:FRE64_03315, laj:A0128_13885, pms:KNP414_03441, lfs:HFV01_24045, lbo:LBWT_16550, pgi:PG_1282, lep:Lepto7376_4199, pgi:PG_1360, pgi:PG_0558, pgi:PG_1397, pgi:PG_0296, pgi:PG_0512, pgi:PG_0791, pgi:PG_0792, pgi:PG_2147, pgi:PG_0171, pgi:PG_0589, pgi:PG_0948, pgi:PG_0075

Subsystem: Purine metabolism